Recon3_3 (opencobra/COBRA.papers): Heparan sulfate degradation
Organism: Homo sapiens
27 reactions and 6 genes.
The model file names no subsystems; reactions are grouped by the subsystem or pathway that their identifiers have in BiGG, VMH, KEGG or MetaCyc, so a group may be only a fragment of its pathway.

1. Heparan Sulfate Proteoglycan Protease, Lysosomal (Endosome) (HSPASEly), EC 1.1.1.62
   H2O + Heparan Sulfate Proteoglycan => Protein-Linked Serine Residue (Glycosaminoglycan Attachment Site) + Heparan Sulfate, Free Chain  (lysosome)
   Evidence: PMID 12782143, 8993162
   Note: Note that this reaction occurs in the endosome during endocytosis, but has been compartmentalized as lysosomal. NCD

2. N-Acetylglucosamine-6-Sulfatase, Lysosomal (S6TASE1ly), EC 3.1.6.14
   H2O + Heparan Sulfate, Free Chain <=> H+ + Sulfate + Heparan Sulfate, Degradation Product 1  (lysosome)
   Genes: GNS
   Evidence: PMID 3196333, 3689314, 3689315

3. Heparan-N-Sulfatase, Lysosomal (HS1ly), EC 3.10.1.1
   H2O + Heparan Sulfate, Degradation Product 1 => H+ + Sulfate + Heparan Sulfate, Degradation Product 2  (lysosome)
   Genes: SGSH
   Evidence: PMID 7493035, 8993162, 9405287

4. Heparan-Glucosaminide N-Acetyltransferase, Lysosomal (HSAT1ly), EC 2.3.1.78
   Acetyl Coenzyme A [cytosol] + Heparan Sulfate, Degradation Product 2 [lysosome] => CoA [cytosol] + H+ [lysosome] + Heparan Sulfate, Degradation Product 3 [lysosome]
   Evidence: PMID 15591281, 8993162
   Note: The proton is located in the lysosome since it comes from oxidation of the NH3+ group in glucosamine. This reaction assumes that the other proton liberated from glucosamine reduces coa in the cytosol. NCD

5. Alpha-N-Acetylglucosaminidase, Lysosomal (GLCNACASE1ly), EC 3.2.1.50
   H2O + Heparan Sulfate, Degradation Product 3 => N-Acetyl-D-Glucosamine + Heparan Sulfate, Degradation Product 4  (lysosome)
   Genes: NAGLU
   Evidence: PMID 1783617, 8776591, 8993162

6. Alpha-L-Iduronidase, Lysosomal (IDOAASE1ly), EC 3.2.1.76
   H2O + Heparan Sulfate, Degradation Product 4 => Heparan Sulfate, Degradation Product 5 + L-Iduronate  (lysosome)
   Genes: IDUA
   Evidence: PMID 1946389, 2470345

7. N-Acetylglucosamine-6-Sulfatase, Lysosomal (S6TASE2ly), EC 3.1.6.14
   H2O + Heparan Sulfate, Degradation Product 5 <=> H+ + Sulfate + Heparan Sulfate, Degradation Product 6  (lysosome)
   Genes: GNS
   Evidence: PMID 3196333, 3689314, 3689315

8. Heparan-N-Sulfatase, Lysosomal (HS2ly), EC 3.10.1.1
   H2O + Heparan Sulfate, Degradation Product 6 => H+ + Sulfate + Heparan Sulfate, Degradation Product 7  (lysosome)
   Genes: SGSH
   Evidence: PMID 7493035, 8993162, 9405287

9. Heparan-Glucosaminide N-Acetyltransferase, Lysosomal (HSAT2ly), EC 2.3.1.78
   Acetyl Coenzyme A [cytosol] + Heparan Sulfate, Degradation Product 7 [lysosome] => CoA [cytosol] + H+ [lysosome] + Heparan Sulfate, Degradation Product 8 [lysosome]
   Evidence: PMID 15591281, 8993162
   Note: The proton is located in the lysosome since it comes from oxidation of the NH3+ group in glucosamine. This reaction assumes that the other proton liberated from glucosamine reduces coa in the cytosol. NCD

10. Alpha-N-Acetylglucosaminidase, Lysosomal (GLCNACASE2ly), EC 3.2.1.50
   H2O + Heparan Sulfate, Degradation Product 8 => N-Acetyl-D-Glucosamine + Heparan Sulfate, Degradation Product 9  (lysosome)
   Genes: NAGLU
   Evidence: PMID 1783617, 8776591, 8993162

11. Beta-Glucuronidase, Lysosomal (GLCAASE1ly), EC 3.2.1.31
   H2O + Heparan Sulfate, Degradation Product 9 => D-Glucuronate + Heparan Sulfate, Degradation Product 10  (lysosome)
   Genes: GUSB
   Evidence: PMID 3468507, 3924735, 3987656

12. N-Acetylglucosamine-3-Sulfatase, Lysosomal (S3TASE1ly), EC 3.1.6.15
   H2O + Heparan Sulfate, Degradation Product 10 <=> H+ + Sulfate + Heparan Sulfate, Degradation Product 11  (lysosome)
   Evidence: PMID 7396957, 8993162

13. N-Acetylglucosamine-6-Sulfatase, Lysosomal (S6TASE3ly), EC 3.1.6.14
   H2O + Heparan Sulfate, Degradation Product 11 <=> H+ + Sulfate + Heparan Sulfate, Degradation Product 12  (lysosome)
   Genes: GNS
   Evidence: PMID 3196333, 3689314, 3689315

14. Heparan-N-Sulfatase, Lysosomal (HS3ly), EC 3.10.1.1
   H2O + Heparan Sulfate, Degradation Product 12 => H+ + Sulfate + Heparan Sulfate, Degradation Product 13  (lysosome)
   Genes: SGSH
   Evidence: PMID 7493035, 8993162, 9405287

15. Heparan-Glucosaminide N-Acetyltransferase, Lysosomal (HSAT3ly), EC 2.3.1.78
   Acetyl Coenzyme A [cytosol] + Heparan Sulfate, Degradation Product 13 [lysosome] => CoA [cytosol] + H+ [lysosome] + Heparan Sulfate, Degradation Product 14 [lysosome]
   Evidence: PMID 15591281, 8993162
   Note: The proton is located in the lysosome since it comes from oxidation of the NH3+ group in glucosamine. This reaction assumes that the other proton liberated from glucosamine reduces coa in the cytosol. NCD

16. Alpha-N-Acetylglucosaminidase, Lysosomal (GLCNACASE3ly), EC 3.2.1.50
   H2O + Heparan Sulfate, Degradation Product 14 => N-Acetyl-D-Glucosamine + Heparan Sulfate, Degradation Product 15  (lysosome)
   Genes: NAGLU
   Evidence: PMID 1783617, 8776591, 8993162

17. Iduronate-2-Sulfatase, Lysosomal (S2TASE1ly), EC 3.1.6.13
   H2O + Heparan Sulfate, Degradation Product 15 => H+ + Sulfate + Heparan Sulfate, Degradation Product 16  (lysosome)
   Genes: IDS or IDS
   Evidence: PMID 2122463, 8244397, 8530090, 8993162

18. Alpha-L-Iduronidase, Lysosomal (IDOAASE2ly), EC 3.2.1.76
   H2O + Heparan Sulfate, Degradation Product 16 => L-Iduronate + Heparan Sulfate, Degradation Product 17  (lysosome)
   Genes: IDUA
   Evidence: PMID 1946389, 2470345

19. N-Acetylglucosamine-3-Sulfatase, Lysosomal (S3TASE2ly), EC 3.1.6.15
   H2O + Heparan Sulfate, Degradation Product 17 <=> H+ + Sulfate + Heparan Sulfate, Degradation Product 18  (lysosome)
   Evidence: PMID 7396957, 8993162

20. Heparan-N-Sulfatase, Lysosomal (HS4ly), EC 3.10.1.1
   H2O + Heparan Sulfate, Degradation Product 18 => H+ + Sulfate + Heparan Sulfate, Degradation Product 19  (lysosome)
   Genes: SGSH
   Evidence: PMID 7493035, 8993162, 9405287

21. Heparan-Glucosaminide N-Acetyltransferase, Lysosomal (HSAT4ly), EC 2.3.1.78
   Acetyl Coenzyme A [cytosol] + Heparan Sulfate, Degradation Product 19 [lysosome] => CoA [cytosol] + H+ [lysosome] + Heparan Sulfate, Degradation Product 20 [lysosome]
   Evidence: PMID 15591281, 8993162
   Note: The proton is located in the lysosome since it comes from oxidation of the NH3+ group in glucosamine. This reaction assumes that the other proton liberated from glucosamine reduces coa in the cytosol. NCD

22. Alpha-N-Acetylglucosaminidase, Lysosomal (GLCNACASE4ly), EC 3.2.1.50
   H2O + Heparan Sulfate, Degradation Product 20 => N-Acetyl-D-Glucosamine + Idoa2S-Beta-1,4-GlcNac(3S)-Alpha-1,4-Glca-Beta-1,3-Gal-Beta-1,3-Gal-Beta-1,4-Xylose  (lysosome)
   Genes: NAGLU
   Evidence: PMID 1783617, 8776591, 8993162

23. Iduronate-2-Sulfatase, Lysosomal (S2TASE2ly), EC 3.1.6.13
   H2O + Idoa2S-Beta-1,4-GlcNac(3S)-Alpha-1,4-Glca-Beta-1,3-Gal-Beta-1,3-Gal-Beta-1,4-Xylose => H+ + Sulfate + Idoa-Beta-1,4-GlcNac(3S)-Alpha-1,4-Glca-Beta-1,3-Gal-Beta-1,3-Gal-Beta-1,4-Xylose  (lysosome)
   Genes: IDS or IDS
   Evidence: PMID 2122463, 8244397, 8530090, 8993162

24. Alpha-L-Iduronidase, Lysosomal (IDOAASE3ly), EC 3.2.1.76
   H2O + Idoa-Beta-1,4-GlcNac(3S)-Alpha-1,4-Glca-Beta-1,3-Gal-Beta-1,3-Gal-Beta-1,4-Xylose => L-Iduronate + GlcNac(3S)-Alpha-1,4-Glca-Beta-1,3-Gal-Beta-1,3-Gal-Beta-1,4-Xylose  (lysosome)
   Genes: IDUA
   Evidence: PMID 1946389, 2470345

25. N-Acetylglucosamine-3-Sulfatase, Lysosomal (S3TASE3ly), EC 3.1.6.15
   H2O + GlcNac(3S)-Alpha-1,4-Glca-Beta-1,3-Gal-Beta-1,3-Gal-Beta-1,4-Xylose <=> H+ + Sulfate + GlcNac-Glca-(Gal)2-Xyl  (lysosome)
   Evidence: PMID 7396957, 8993162

26. Alpha-N-Acetylglucosaminidase, Lysosomal (GLCNACASE5ly), EC 3.2.1.50
   H2O + GlcNac-Glca-(Gal)2-Xyl => N-Acetyl-D-Glucosamine + Glca-Beta-1,3-Gal-Beta-1,3-Gal-Beta-1,4-Xylose  (lysosome)
   Genes: NAGLU
   Evidence: PMID 1783617, 8776591, 8993162

27. Degradation of Proteoglycan Linkage Region, Lysosomal (LINKDEG1ly)
   3 H2O + Glca-Beta-1,3-Gal-Beta-1,3-Gal-Beta-1,4-Xylose => 2 D-Galactose + D-Glucuronate + Aldehydo-D-Xylose  (lysosome)
   Evidence: PMID 8993162